CMP-legionaminate biosynthesis I in an organism or community that the file does not name
Subsystem of CAG-269_sp904419495 (ParkinsonLab/Chicken_microbiome), a genome-scale metabolic model of an organism or community that the file does not name. It holds 3 reactions and 2 genes.

- L-Glutamine + D-fructose-6-phosphate <-> L-Glutamate + D-Glucosamine phosphate in the cytosol. L-glutamine:D-fructose-6-phosphate isomerase (deaminating) (EC 2.6.1.16, 5.3.1.19), encoded by k141_957_4284_2446.
- L-Glutamine + 6-O-phosphonato-beta-D-fructofuranose <-> L-Glutamate + D-Glucosamine phosphate in the cytosol. L-glutamine:D-fructose-6-phosphate isomerase (deaminating) (EC 2.6.1.16, 5.3.1.19), encoded by k141_957_4284_2446.
- D-Glucosamine1-phosphate <-> D-Glucosamine phosphate in the cytosol. D-Glucosamine 1-phosphate 1,6-phosphomutase (EC 5.4.2.10), encoded by k141_399_18571_19929.